One subsystem of 1839807.4 (emmamglass/ProbioticsAndWomensHealth), a genome-scale metabolic model of Rappaport israeli: 43 reactions and 44 genes.
The model file names no subsystems; reactions are grouped by the subsystem or pathway that their identifiers have in BiGG, VMH, KEGG or MetaCyc, so a group may be only a fragment of its pathway.
The model names genes by KEGG entries, such as bana:BARAN1_0251. These are probably homologs, not this organism's own genes.

reaction | equation | compartment | EC | gene rule | PMID
5'-Nucleotidase (Dcmp) | dCMP + H2O → Phosphate + Deoxycytidine | cytosol | 3.1.3.-, 3.1.3.5 | bana:BARAN1_0251 or mve:X875_11390 or pmu:PM1193 or vpn:A21D_00711 or bih:BIP78_1623 or ppq:PPSQR21_011300 or chj:NCTC10426_01914 or hip:CGSHiEE_04680 | -
Deoxycytidine aminohydrolase | Deoxycytidine + H2O + H+ ⇌ NH3 + Deoxyuridine | cytosol | 3.5.4.14, 3.5.4.5 | psky:A6B44_01165 or dau:Daud_2046 | -
deoxyuridine:orthophosphate 2-deoxy-D-ribosyltransferase | Deoxyuridine + Phosphate ⇌ Uracil + deoxyribose-1-phosphate | cytosol | 2.4.2.1, 2.4.2.23, 2.4.2.3 | pay:PAU_00514 or cste:H3L98_06840 or xbo:XBJ1_3539 | -
5,6-Dihydrouracil:NAD+ oxidoreductase | Hydrouracil + NAD ⇌ NADH + H+ + Uracil | cytosol | 1.3.1.1 | crs:FQB35_04730 | -
UMP diphosphorylase | Uracil + PRPP → PPi + H+ + UMP | cytosol | 2.4.2.9 | dno:DNO_0586 | -
Ump Kinase | ATP + H+ + UMP ⇌ ADP + UDP | cytosol | 2.7.4.14, 2.7.4.22, 2.7.4.4 | chj:NCTC10426_02123 or chj:NCTC10426_00099 | -
Rxnqt-4150 | H2O + UMP → Phosphate + Uridine | cytosol | 3.1.3.5 | bana:BARAN1_0251 or mve:X875_11390 or pmu:PM1193 or vpn:A21D_00711 or bih:BIP78_1623 or ppq:PPSQR21_011300 or chj:NCTC10426_01914 or hip:CGSHiEE_04680 | -
Cytidine Deaminase | Cytidine + H2O + H+ ⇌ Uridine + NH3 | cytosol | 3.5.4.5 | psky:A6B44_01165 or dau:Daud_2046 | -
Thymidine:Phosphate Deoxy-Alpha-D-Ribosyltransferase | Thymidine + Phosphate ⇌ deoxyribose-1-phosphate + Thymine | cytosol | 2.4.2.2, 2.4.2.4 | pay:PAU_00514 or cste:H3L98_06840 | -
5,6-Dihydrothymine:NAD+ oxidoreductase | Dihydrothymine + NAD ⇌ NADH + H+ + Thymine | cytosol | 1.3.1.1 | crs:FQB35_04730 | -
Cytidine-5'-Monophosphate Phosphohydrolase | H2O + CMP → Phosphate + Cytidine | cytosol | 3.1.3.5, 3.1.3.91 | bana:BARAN1_0251 or mve:X875_11390 or pmu:PM1193 or vpn:A21D_00711 or bih:BIP78_1623 or ppq:PPSQR21_011300 or chj:NCTC10426_01914 or hip:CGSHiEE_04680 | -
2',3'-Cyclic UMP 3'-nucleotidohydrolase | 2',3'-Cyclic UMP + H2O ⇌ 3'-UMP + H+ | cytosol | 3.1.4.16 | pdag:4362423_01372 or pmp:Pmu_13310 or vpn:A21D_00711 | -
3'-nucleotidase (3'-UMP) | H2O + 3'-UMP → Phosphate + Uridine | cytosol | 3.1.3.6 | pdag:4362423_01372 or pmp:Pmu_13310 or vpn:A21D_00711 | -
2',3'-Cyclic CMP 3'-nucleotidohydrolase | 2',3'-Cyclic CMP + H2O ⇌ 3'-CMP + H+ | cytosol | 3.1.4.16 | pdag:4362423_01372 or pmp:Pmu_13310 or vpn:A21D_00711 | -
3'-nucleotidase (3'-cMP) | H2O + 3'-CMP → Phosphate + Cytidine | cytosol | 3.1.3.6 | pdag:4362423_01372 or pmp:Pmu_13310 or vpn:A21D_00711 | -
ODCase | Orotidylic acid + H+ → CO2 + UMP | cytosol | 4.1.1.23 | psed:DM292_05770 | -
CARBPSYN-RXN | H2O + 2 ATP + L-Glutamine + H2CO3 → Carbamoylphosphate + 2 ADP + Phosphate + L-Glutamate + 2 H+ | cytosol | 6.3.5.5 | chj:NCTC10426_02106 or chj:NCTC10426_02049 or haxi:HAALTHF_04080n | -
ASPCARBTRANS-RXN | L-Aspartate + Carbamoylphosphate → Phosphate + H+ + N-Carbamoyl-L-aspartate | cytosol | 2.1.3.2 | chj:NCTC10426_01861 | -
Dihydroorotase | N-Carbamoyl-L-aspartate + H+ ⇌ S-Dihydroorotate + H2O | cytosol | 3.5.2.3 | chj:NCTC10426_02316 | -
(S)-dihydroorotate:quinone oxidoreductase | Chinone + S-Dihydroorotate ⇌ Orotate + Quinol | cytosol | 1.3.5.2 | dno:DNO_0669 | -
OPRT | PPi + H+ + Orotidylic acid ⇌ PRPP + Orotate | cytosol | 2.4.2.10 | chj:NCTC10426_00119 | -
ATP:UDP phosphotransferase | ATP + UDP ⇌ ADP + UTP | cytosol | 2.7.4.6 | fpt:BZ13_1479 | -
CTP aminohydrolase | H2O + CTP + H+ ⇌ UTP + NH3 | cytosol | 3.5.4.13 | chj:NCTC10426_01969 | -
CTP synthase | H2O + ATP + L-Glutamine + UTP → ADP + Phosphate + L-Glutamate + CTP + 2 H+ | cytosol | 6.3.4.2 | hhm:BN341_18130 or chj:NCTC10426_01168 | -
ATP:CDP phosphotransferase | ATP + CDP ⇌ ADP + CTP | cytosol | 2.7.4.6 | fpt:BZ13_1479 | -
Utp:Ammonia Ligase (Adp-Forming) | ATP + NH3 + UTP → ADP + Phosphate + CTP + 2 H+ | cytosol | 6.3.4.2 | hhm:BN341_18130 or chj:NCTC10426_01168 | -
Atp:2'-Deoxy-5-Hydroxymethylcytidine-5'-Diphosphate Phosphotransferase | 2'-Deoxy-5-hydroxymethylcytidine-5'-diphosphate + ATP ⇌ 2'-Deoxy-5-hydroxymethylcytidine-5'-triphosphate + ADP | cytosol | 2.7.4.6 | fpt:BZ13_1479 | -
Cytidylate Kinase | ATP + CMP + H+ ⇌ ADP + CDP | cytosol | 2.7.4.14, 2.7.4.25 | chj:NCTC10426_00099 | -
2'-Deoxycytidine diphosphate:oxidized-thioredoxin 2'-oxidoreductase | CDP + trdrd ⇌ dCDP + H2O + trdox | cytosol | 1.17.4.1 | nbl:GJV52_12070 or eex:EZJ17_05215 | -
Dcdp Phosphotransferase | ATP + dCDP ⇌ ADP + dCTP | cytosol | 2.7.4.6 | fpt:BZ13_1479 | -
Dctp Deaminase | dCTP + H2O + H+ ⇌ NH3 + dUTP | cytosol | 3.5.4.13 | chj:NCTC10426_01969 | -
Dutp Pyrophosphatase | dUTP + H2O → dUMP + PPi + 2 H+ | cytosol | 3.6.1.19, 3.6.1.23 | cst:CLOST_0588 or pat:Patl_3287 or chj:NCTC10426_01382 | -
5'-Nucleotidase (Dump) | H2O + dUMP → Phosphate + Deoxyuridine | cytosol | 3.1.3.5 | bana:BARAN1_0251 or mve:X875_11390 or pmu:PM1193 or vpn:A21D_00711 or bih:BIP78_1623 or ppq:PPSQR21_011300 or chj:NCTC10426_01914 or hip:CGSHiEE_04680 | -
ATP:dUMP phosphotransferase | ATP + H+ + dUMP ⇌ ADP + dUDP | cytosol | 2.7.4.4, 2.7.4.9 | chj:NCTC10426_02412 or maga:Mag101_08850 | -
2'-Deoxyuridine 5'-diphosphate:oxidized-thioredoxin | UDP + trdrd ⇌ dUDP + H2O + trdox | cytosol | 1.17.4.1 | nbl:GJV52_12070 or eex:EZJ17_05215 | -
Dudp Phosphotransferase | ATP + dUDP ⇌ ADP + dUTP | cytosol | 2.7.4.6 | fpt:BZ13_1479 | -
Thioredoxin Reductase (Nadph) | NADPH + H+ + trdox ⇌ NADP + trdrd | cytosol | 1.6.4.5, 1.8.1.9 | salr:FQU85_11905 or ipo:Ilyop_2474 or mhad:B586_16720 or mauu:NCTC10437_03774 | -
5,10-Methylenetetrahydrofolate:dUMP C-methyltransferase | 5-10-Methylenetetrahydrofolate + dUMP → dTMP + Dihydrofolate | cytosol | 2.1.1.45 | dno:DNO_0569 | -
5'-nucleotidase (dTMP) | dTMP + H2O → Phosphate + Thymidine | cytosol | 3.1.3.35, 3.1.3.5 | bana:BARAN1_0251 or mve:X875_11390 or pmu:PM1193 or vpn:A21D_00711 or bih:BIP78_1623 or ppq:PPSQR21_011300 or chj:NCTC10426_01914 or hip:CGSHiEE_04680 | -
Thymidylate Kinase | ATP + H+ + dTMP ⇌ dTDP + ADP | cytosol | 2.7.4.12, 2.7.4.13, 2.7.4.9 | chj:NCTC10426_02412 or maga:Mag101_08850 | -
Dtdp Phosphotransferase | ATP + dTDP ⇌ TTP + ADP | cytosol | 2.7.4.6 | fpt:BZ13_1479 | -
Cytidylate Kinase | ATP + H+ + dCMP ⇌ ADP + dCDP | cytosol | 2.7.4.14, 2.7.4.25 | chj:NCTC10426_00099 | -
Cytidine-5'-Monophosphate Phosphoribohydrolase | H2O + CMP ⇌ Cytosine + alpha-D-Ribose 5-phosphate | cytosol | 3.2.2.10 | com:CMT41_12040 | -

Genes: pay:PAU_00514, cste:H3L98_06840, xbo:XBJ1_3539, chj:NCTC10426_02123, chj:NCTC10426_00099, chj:NCTC10426_02316, nbl:GJV52_12070, eex:EZJ17_05215, cst:CLOST_0588, pat:Patl_3287, chj:NCTC10426_01382, psky:A6B44_01165, dau:Daud_2046, bana:BARAN1_0251, mve:X875_11390, pmu:PM1193, vpn:A21D_00711, bih:BIP78_1623, ppq:PPSQR21_011300, chj:NCTC10426_01914, hip:CGSHiEE_04680, crs:FQB35_04730, pdag:4362423_01372, pmp:Pmu_13310, chj:NCTC10426_01969, dno:DNO_0669, psed:DM292_05770, chj:NCTC10426_02412, maga:Mag101_08850, chj:NCTC10426_02106, chj:NCTC10426_02049, haxi:HAALTHF_04080n, salr:FQU85_11905, ipo:Ilyop_2474, mhad:B586_16720, mauu:NCTC10437_03774, chj:NCTC10426_01861, dno:DNO_0586, chj:NCTC10426_00119, fpt:BZ13_1479, com:CMT41_12040, dno:DNO_0569, hhm:BN341_18130, chj:NCTC10426_01168

Subsystem: Pyrimidine metabolism